Glycine, serine and threonine metabolism in Ruminococcus obeum A2-162
Subsystem of Path2Models BMID000000142738, a genome-scale metabolic model of Ruminococcus obeum A2-162. It holds 20 reactions and 23 genes.
The model assigns no subsystems; reactions are grouped by the KEGG pathway of their KEGG reaction, so a group may be only a fragment of its pathway. Arrows are two-way because the pipeline did not curate directions.

1. L-Allothreonine acetaldehyde-lyase (MNXR5056_i), EC 4.1.2.48, 4.1.2.49, 4.1.2.5
   glycine + acetaldehyde <=> L-allothreonine zwitterion  (intracellular)
   Genes: CK5_10870

2. ATP:L-aspartate 4-phosphotransferase (MNXR861_i), EC 2.7.2.4
   ATP + L-aspartate(1-) <=> 4-phosphonato-L-aspartic acid(2-) + ADP  (intracellular)
   Genes: CK5_09820 or CK5_15820

3. L-Aspartate-4-semialdehyde:NADP+ oxidoreductase (phosphorylating) (MNXR832_i), EC 1.2.1.11
   H(+) + 4-phosphonato-L-aspartic acid(2-) + NADPH <=> L-aspartate 4-semialdehyde + NADP(+) + phosphate  (intracellular)
   Genes: CK5_23820

4. L-Homoserine:NAD+ oxidoreductase (MNXR3044_i), EC 1.1.1.3
   H(+) + NADH(2-) + L-aspartate 4-semialdehyde <=> L-homoserine zwitterion + NAD(+)  (intracellular)
   Genes: CK5_07110 or CK5_15810

5. ATP:L-homoserine O-phosphotransferase (MNXR3047_i), EC 2.7.1.39
   H(+) + O-phosphonato-L-homoserine(2-) + ADP <=> ATP + L-homoserine zwitterion  (intracellular)
   Genes: CK5_14370

6. L-homoserine:NADP+ oxidoreductase (MNXR3045_i), EC 1.1.1.3
   H(+) + L-aspartate 4-semialdehyde + NADPH <=> L-homoserine zwitterion + NADP(+)  (intracellular)
   Genes: CK5_07110 or CK5_15810

7. 3-Phospho-D-glycerate:NAD+ 2-oxidoreductase (MNXR4184_i), EC 1.1.1.95
   H(+) + NADH(2-) + 3-phospho-hydroxypyruvate <=> 3-phospho-D-glycerate + NAD(+)  (intracellular)
   Genes: CK5_20080 or CK5_23600

8. 2-Phospho-D-glycerate 2,3-phosphomutase (MNXR4195_i), EC 5.4.2.1, 5.4.2.4
   3-phospho-D-glycerate <=> 2-phospho-D-glycerate  (intracellular)
   Genes: CK5_00190 or CK5_00300 or CK5_07130 or CK5_28890

9. ATP:(R)-glycerate 3-phosphotransferase (MNXR2756_i), EC 2.7.1.31
   H(+) + 3-phospho-D-glycerate + ADP <=> D-glycerate + ATP  (intracellular)
   Genes: CK5_14120

10. 3-Phosphoserine:2-oxoglutarate aminotransferase (MNXR32268_i), EC 2.6.1.52
   2-oxoglutarate + O-phospho-L-serine <=> 3-phospho-hydroxypyruvate + L-glutamate  (intracellular)
   Genes: CK5_23590

11. O-phospho-L-serine phosphohydrolase (MNXR4486_i), EC 3.1.3.2, 3.1.3.26, 3.1.3.3, 3.1.3.8
   H2O + O-phospho-L-serine <=> L-serine + phosphate  (intracellular)
   Genes: CK5_14370

12. L-serine ammonia-lyase (MNXR4812_i), EC 4.2.1.13, 4.3.1.15, 4.3.1.17, 4.3.1.19
   NH4(+) + pyruvate <=> L-serine  (intracellular)
   Genes: CK5_31890 or CK5_31900 or CK5_25040

13. CDP-diacylglycerol:L-serine 3-phosphatidyltransferase (MNXR58187_i), EC 2.7.8.8
   H(+) + CMP + 3-sn-phosphatidyl-L-serine <=> a CDP-diacylglycerol + L-serine  (intracellular)
   Genes: CK5_17860

14. L-serine hydro-lyase [adding 1-C-(indol-3-yl)glycerol 3-phosphate; L-tryptophan and glyceraldehyde-3-phosphate-forming] (MNXR5139_i), EC 4.2.1.20
   H2O + D-glyceraldehyde 3-phosphate + L-tryptophan zwitterion <=> L-serine + (1S,2R)-1-C-(indol-3-yl)glycerol 3-phosphate(2-)  (intracellular)
   Genes: CK5_32670

15. 5,10-Methylenetetrahydrofolate:glycine hydroxymethyltransferase (MNXR2619_i), EC 2.1.2.1
   (6R)-5,10-methylenetetrahydrofolate + H2O + glycine <=> L-serine + (6S)-5,6,7,8-tetrahydrofolate  (intracellular)
   Genes: CK5_07660

16. S-aminomethyldihydrolipoylprotein:(6S)-tetrahydrofolate aminomethyltransferase (ammonia-forming) (MNXR55550_i), EC 2.1.2.10
   NH4(+) + dihydrolipoylprotein + (6R)-5,10-methylenetetrahydrofolate <=> (6S)-5,6,7,8-tetrahydrofolate + S(8)-aminomethyldihydrolipoylprotein  (intracellular)
   Genes: CK5_07660

17. L-threonine ammonia-lyase (2-oxobutanoate-forming) (MNXR5058_i), EC 4.3.1.19
   NH4(+) + 2-oxobutanoate <=> L-threonine zwitterion  (intracellular)
   Genes: CK5_25040

18. L-threonine acetaldehyde-lyase (glycine-forming) (MNXR5055_i), EC 4.1.2.48, 4.1.2.5
   glycine + acetaldehyde <=> L-threonine zwitterion  (intracellular)
   Genes: CK5_10870

19. O-phospho-L-homoserine phosphate-lyase (adding water;L-threonine-forming) (MNXR5064_i), EC 4.2.3.1, 4.2.99.2
   O-phosphonato-L-homoserine(2-) + H2O <=> L-threonine zwitterion + phosphate  (intracellular)
   Genes: CK5_28950

20. Trimethylaminoacetate:L-homosysteine S-methyltransferase (MNXR949_i), EC 2.1.1.5
   homocysteine zwitterion + betaine <=> N,N-dimethylglycine zwitterion + L-methionine zwitterion  (intracellular)
   Genes: CK5_23710

Genes: CK5_00190, CK5_00300, CK5_07130, CK5_28890, CK5_14120, CK5_20080, CK5_23600, CK5_10870, CK5_09820, CK5_15820, CK5_23590, CK5_14370, CK5_25040, CK5_28950, CK5_23820, CK5_31890, CK5_31900, CK5_07110, CK5_15810, CK5_07660, CK5_17860, CK5_32670, CK5_23710